Glyoxylate Metabolism in Escherichia coli (genome 562.54032)
Subsystem of BiGGr 562_54032, a genome-scale metabolic model of Escherichia coli (genome 562.54032). It holds 5 reactions and 5 genes.

reaction | equation | compartment | EC | gene rule | PMID
GLYCK: glycerate kinase | ATP(4-) + D-glycerate -> 3-phosphonato-D-glycerate(3-) + ADP(3-) + hydron | cytosol | 2.7.1.31 | HKJMPFOO_00397 | -
GLXCL: glyoxalate carboligase | 2 glyoxylate + hydron -> 2-hydroxy-3-oxopropanoate + carbon dioxide | cytosol | 4.1.1.47 | HKJMPFOO_00391 | -
GLYCLTDx: Glycolate dehydrogenase (NAD) | glyoxylate + hydron + NADH(2-) -> glycolate + NAD(1-) | cytosol | 1.1.1.26, 1.1.1.29, 1.1.1.79 | HKJMPFOO_03470 or HKJMPFOO_00960 | -
GLYCLTDy: Glycolate dehydrogenase (NADP) | glyoxylate + hydron + NADPH(4-) -> glycolate + NADP(3-) | cytosol | 1.1.1.79 | HKJMPFOO_00960 or HKJMPFOO_03470 | -
DHGLYH: Dehydroglycine Hydratase | dehydroglycinate + water + hydron -> glyoxylate + ammonium | cytosol | - | GAP | -